One subsystem of AGORA2 Enterococcus faecium 2006 70 121, a genome-scale metabolic model of Enterococcus faecium 2006 70 121, version 2.01: 11 reactions and 13 genes.

- D-Erythrose 4-phosphate + H2O + Phosphoenolpyruvate -> 2-Dehydro-3-deoxy-D-arabino-heptonate 7-phosphate + phosphate in the cytosol. 3-deoxy-D-arabino-heptulosonate 7-phosphate synthetase (EC 4.1.2.15), encoded by unknown genes and SE1_RS12655.
- 2-Dehydro-3-deoxy-D-arabino-heptonate 7-phosphate -> 3-Dehydroquinate + phosphate in the cytosol. 3-dehydroquinate synthase (EC 4.2.3.4), encoded by SE1_RS12650.
- 3-Dehydroquinate -> 3-Dehydroshikimate + H2O in the cytosol. 3-dehydroquinate dehydratase, irreversible (EC 4.2.1.10), encoded by SE1_RS03975.
- 3-Dehydroshikimate + H+ + NADPH <-> NADP+ + Shikimate in the cytosol. shikimate dehydrogenase (EC 1.1.1.25), encoded by SE1_RS07760.
- ATP + Shikimate -> ADP + H+ + Shikimate 5-phosphate in the cytosol. shikimate kinase (EC 2.7.1.71), encoded by 1157417.3.1842_1.peg.
- Phosphoenolpyruvate + Shikimate 5-phosphate <-> 5-O-(1-Carboxyvinyl)-3-phosphoshikimate + phosphate in the cytosol. 3-phosphoshikimate 1-carboxyvinyltransferase (EC 2.5.1.19), encoded by 1157417.3.1843.peg.
- 5-O-(1-Carboxyvinyl)-3-phosphoshikimate -> chorismate + phosphate in the cytosol. chorismate synthase (EC 4.2.3.5), encoded by 1157417.3.1845_9.peg.
- chorismate -> Prephenate in the cytosol. chorismate mutase (EC 5.4.99.5), encoded by 1157417.3.2036_10.peg.
- L-Arogenate + Oxaloacetate <-> L-aspartate + Prephenate in the cytosol. L-arogenate:2-oxoglutarate aminotransferase (EC 2.6.1.57), encoded by 1157417.3.115_21.peg or 1157417.3.2423_21.peg or 1157417.3.2510_21.peg or 1157417.3.286_21.peg.
- H+ + Prephenate -> CO2 + H2O + keto-phenylpyruvate in the cytosol. prephenate dehydratase (EC 4.2.1.51), encoded by 1157417.3.1841_13.peg.
- 2-Oxoglutarate + L-phenylalanine <-> L-glutamate + keto-phenylpyruvate in the cytosol. Phenylalanine Transaminase (EC 2.6.1.1, 2.6.1.42, 2.6.1.5, 2.6.1.57, 2.6.1.58, 2.6.1.9), encoded by 1157417.3.115_21.peg or 1157417.3.2423_21.peg or 1157417.3.2510_21.peg or 1157417.3.286_21.peg.

Subsystem: Phenylalanine metabolism